Leukotriene metabolism in Homo sapiens
Subsystem of Th2_SpecificModel_matlab (HelikarLab/COMO), a genome-scale metabolic model of Homo sapiens. It holds 4 reactions and 16 genes.

- Proton + Leukotriene C4 → 5-L-Gamma-Glutamyl Amino Acid + Leukotriene D4 in the extracellular. Gamma-Glutamyltransferase (EC 2.3.2.2), encoded by GGT5 or GGT1 or GGT7 or GGT6 or GGT3P.
- Leukotriene B4 + Nicotinamide Adenine Dinucleotide Phosphate → 12-Oxo-Leukotriene B4 + Proton + Nicotinamide Adenine Dinucleotide Phosphate - Reduced in the mitochondrion. Carbonyl Reductase (NADPH) (EC 1.1.1.184), encoded by DHRS4 or CBR1 or CBR3.
- W-Hydroxyl Leukotriene B4 + Nicotinamide Adenine Dinucleotide ⇌ 20-Oxo-Leukotriene B4 + Proton + Nicotinamide Adenine Dinucleotide - Reduced in the cytoplasm. Alcohol Dehydrogenase (EC 1.1.1.1), encoded by ADHFE1 or ADH6 or ADH1A or ADH7 or ADH1B or ADH5 or ADH4 or ADH1C.
- 10,11-Dihydro-12-Epi-Leukotriene B4 + Nicotinamide Adenine Dinucleotide Phosphate ⇌ 10,11-Dihydro-12-Oxo-Ltb4 + Proton + Nicotinamide Adenine Dinucleotide Phosphate - Reduced in the cytoplasm. Carbonyl Reductase (NADPH) (EC 1.1.1.184), encoded by DHRS4 or CBR1 or CBR3.

Genes: GGT5, GGT1, GGT7, GGT6, GGT3P, DHRS4, CBR1, CBR3, ADHFE1, ADH6, ADH1A, ADH7, ADH1B, ADH5, ADH4, ADH1C